Transport in an organism or community that the file does not name (part 2 of 2)
Subsystem of kuhn1 (ICB-DCM/solverstudy), a genome-scale metabolic model of an organism or community that the file does not name. It holds 540 reactions.
The model file names no subsystems; reactions are grouped by the subsystem or pathway that their identifiers have in BiGG, VMH, KEGG or MetaCyc, so a group may be only a fragment of its pathway.

- none [compartment.outside] => PROTEIN_P_Ficolin [cell]. mRNA P Ficolin translation, no gene assigned.
- PROTEIN_P_Ficolin [cell] => none [compartment.outside]. PROTEIN P Ficolin degradation, no gene assigned.
- none [compartment.outside] => PROTEIN_P_FoxA [cell]. mRNA P FoxA translation, no gene assigned.
- PROTEIN_P_FoxA [cell] => none [compartment.outside]. PROTEIN P FoxA degradation, no gene assigned.
- none [compartment.outside] => PROTEIN_P_FoxB [cell]. mRNA P FoxB translation, no gene assigned.
- PROTEIN_P_FoxB [cell] => none [compartment.outside]. PROTEIN P FoxB degradation, no gene assigned.
- none [compartment.outside] => PROTEIN_P_FoxN23 [cell]. mRNA P FoxN23 translation, no gene assigned.
- PROTEIN_P_FoxN23 [cell] => none [compartment.outside]. PROTEIN P FoxN23 degradation, no gene assigned.
- none [compartment.outside] => PROTEIN_P_FoxO [cell]. mRNA P FoxO translation, no gene assigned.
- PROTEIN_P_FoxO [cell] => none [compartment.outside]. PROTEIN P FoxO degradation, no gene assigned.
- none [compartment.outside] => PROTEIN_P_FvMo [cell]. mRNA P FvMo translation, no gene assigned.
- PROTEIN_P_FvMo [cell] => none [compartment.outside]. PROTEIN P FvMo degradation, no gene assigned.
- none [compartment.outside] => PROTEIN_P_GataC [cell]. mRNA P GataC translation, no gene assigned.
- PROTEIN_P_GataC [cell] => none [compartment.outside]. PROTEIN P GataC degradation, no gene assigned.
- none [compartment.outside] => PROTEIN_P_GataE [cell]. mRNA P GataE translation, no gene assigned.
- PROTEIN_P_GataE [cell] => none [compartment.outside]. PROTEIN P GataE degradation, no gene assigned.
- none [compartment.outside] => PROTEIN_P_Gcad [cell]. mRNA P Gcad translation, no gene assigned.
- PROTEIN_P_Gcad [cell] => none [compartment.outside]. PROTEIN P Gcad degradation, no gene assigned.
- none [compartment.outside] => PROTEIN_P_Gcm [cell]. mRNA P Gcm translation, no gene assigned.
- PROTEIN_P_Gcm [cell] => none [compartment.outside]. PROTEIN P Gcm degradation, no gene assigned.
- none [compartment.outside] => PROTEIN_P_Gelsolin [cell]. mRNA P Gelsolin translation, no gene assigned.
- PROTEIN_P_Gelsolin [cell] => none [compartment.outside]. PROTEIN P Gelsolin degradation, no gene assigned.
- none [compartment.outside] => PROTEIN_P_HesC [cell]. mRNA P HesC translation, no gene assigned.
- PROTEIN_P_HesC [cell] => none [compartment.outside]. PROTEIN P HesC degradation, no gene assigned.
- none [compartment.outside] => PROTEIN_P_Hex [cell]. mRNA P Hex translation, no gene assigned.
- PROTEIN_P_Hex [cell] => none [compartment.outside]. PROTEIN P Hex degradation, no gene assigned.
- none [compartment.outside] => PROTEIN_P_Hnf6 [cell]. mRNA P Hnf6 translation, no gene assigned.
- PROTEIN_P_Hnf6 [cell] => none [compartment.outside]. PROTEIN P Hnf6 degradation, no gene assigned.
- none [compartment.outside] => PROTEIN_P_Hox [cell]. mRNA P Hox translation, no gene assigned.
- PROTEIN_P_Hox [cell] => none [compartment.outside]. PROTEIN P Hox degradation, no gene assigned.
- none [compartment.outside] => PROTEIN_P_Kakapo [cell]. mRNA P Kakapo translation, no gene assigned.
- PROTEIN_P_Kakapo [cell] => none [compartment.outside]. PROTEIN P Kakapo degradation, no gene assigned.
- none [compartment.outside] => PROTEIN_P_L1 [cell]. mRNA P L1 translation, no gene assigned.
- PROTEIN_P_L1 [cell] => none [compartment.outside]. PROTEIN P L1 degradation, no gene assigned.
- none [compartment.outside] => PROTEIN_P_Lim [cell]. mRNA P Lim translation, no gene assigned.
- PROTEIN_P_Lim [cell] => none [compartment.outside]. PROTEIN P Lim degradation, no gene assigned.
- none [compartment.outside] => PROTEIN_P_Msp130 [cell]. mRNA P Msp130 translation, no gene assigned.
- PROTEIN_P_Msp130 [cell] => none [compartment.outside]. PROTEIN P Msp130 degradation, no gene assigned.
- none [compartment.outside] => PROTEIN_P_MspL [cell]. mRNA P MspL translation, no gene assigned.
- PROTEIN_P_MspL [cell] => none [compartment.outside]. PROTEIN P MspL degradation, no gene assigned.
- none [compartment.outside] => PROTEIN_P_Not [cell]. mRNA P Not translation, no gene assigned.
- PROTEIN_P_Not [cell] => none [compartment.outside]. PROTEIN P Not degradation, no gene assigned.
- none [compartment.outside] => PROTEIN_P_Nrl [cell]. mRNA P Nrl translation, no gene assigned.
- PROTEIN_P_Nrl [cell] => none [compartment.outside]. PROTEIN P Nrl degradation, no gene assigned.
- none [compartment.outside] => PROTEIN_P_OrCt [cell]. mRNA P OrCt translation, no gene assigned.
- PROTEIN_P_OrCt [cell] => none [compartment.outside]. PROTEIN P OrCt degradation, no gene assigned.
- none [compartment.outside] => PROTEIN_P_Otx [cell]. mRNA P Otx translation, no gene assigned.
- PROTEIN_P_Otx [cell] => none [compartment.outside]. PROTEIN P Otx degradation, no gene assigned.
- none [compartment.outside] => PROTEIN_P_Pks [cell]. mRNA P Pks translation, no gene assigned.
- PROTEIN_P_Pks [cell] => none [compartment.outside]. PROTEIN P Pks degradation, no gene assigned.
- none [compartment.outside] => PROTEIN_P_Pmar1 [cell]. mRNA P Pmar1 translation, no gene assigned.
- PROTEIN_P_Pmar1 [cell] => none [compartment.outside]. PROTEIN P Pmar1 degradation, no gene assigned.
- none [compartment.outside] => PROTEIN_P_Sm27 [cell]. mRNA P Sm27 translation, no gene assigned.
- PROTEIN_P_Sm27 [cell] => none [compartment.outside]. PROTEIN P Sm27 degradation, no gene assigned.
- none [compartment.outside] => PROTEIN_P_Sm30 [cell]. mRNA P Sm30 translation, no gene assigned.
- PROTEIN_P_Sm30 [cell] => none [compartment.outside]. PROTEIN P Sm30 degradation, no gene assigned.
- none [compartment.outside] => PROTEIN_P_Sm50 [cell]. mRNA P Sm50 translation, no gene assigned.
- PROTEIN_P_Sm50 [cell] => none [compartment.outside]. PROTEIN P Sm50 degradation, no gene assigned.
- none [compartment.outside] => PROTEIN_P_Snail [cell]. mRNA P Snail translation, no gene assigned.
- PROTEIN_P_Snail [cell] => none [compartment.outside]. PROTEIN P Snail degradation, no gene assigned.
- none [compartment.outside] => PROTEIN_P_SoxB1 [cell]. mRNA P SoxB1 translation, no gene assigned.
- PROTEIN_P_SoxB1 [cell] => none [compartment.outside]. PROTEIN P SoxB1 degradation, no gene assigned.
- none [compartment.outside] => PROTEIN_P_SoxC [cell]. mRNA P SoxC translation, no gene assigned.
- PROTEIN_P_SoxC [cell] => none [compartment.outside]. PROTEIN P SoxC degradation, no gene assigned.
- none [compartment.outside] => PROTEIN_P_SuTx [cell]. mRNA P SuTx translation, no gene assigned.
- PROTEIN_P_SuTx [cell] => none [compartment.outside]. PROTEIN P SuTx degradation, no gene assigned.
- none [compartment.outside] => PROTEIN_P_TBr [cell]. mRNA P TBr translation, no gene assigned.
- PROTEIN_P_TBr [cell] => none [compartment.outside]. PROTEIN P TBr degradation, no gene assigned.
- none [compartment.outside] => PROTEIN_P_Tel [cell]. mRNA P Tel translation, no gene assigned.
- PROTEIN_P_Tel [cell] => none [compartment.outside]. PROTEIN P Tel degradation, no gene assigned.
- none [compartment.outside] => PROTEIN_P_Tgif [cell]. mRNA P Tgif translation, no gene assigned.
- PROTEIN_P_Tgif [cell] => none [compartment.outside]. PROTEIN P Tgif degradation, no gene assigned.
- none [compartment.outside] => PROTEIN_P_UbiqAlx1 [cell]. mRNA P UbiqAlx1 translation, no gene assigned.
- PROTEIN_P_UbiqAlx1 [cell] => none [compartment.outside]. PROTEIN P UbiqAlx1 degradation, no gene assigned.
- none [compartment.outside] => PROTEIN_P_UbiqES [cell]. mRNA P UbiqES translation, no gene assigned.
- PROTEIN_P_UbiqES [cell] => none [compartment.outside]. PROTEIN P UbiqES degradation, no gene assigned.
- none [compartment.outside] => PROTEIN_P_UbiqEts1 [cell]. mRNA P UbiqEts1 translation, no gene assigned.
- PROTEIN_P_UbiqEts1 [cell] => none [compartment.outside]. PROTEIN P UbiqEts1 degradation, no gene assigned.
- none [compartment.outside] => PROTEIN_P_UbiqHesC [cell]. mRNA P UbiqHesC translation, no gene assigned.
- PROTEIN_P_UbiqHesC [cell] => none [compartment.outside]. PROTEIN P UbiqHesC degradation, no gene assigned.
- none [compartment.outside] => PROTEIN_P_UbiqHnf6 [cell]. mRNA P UbiqHnf6 translation, no gene assigned.
- PROTEIN_P_UbiqHnf6 [cell] => none [compartment.outside]. PROTEIN P UbiqHnf6 degradation, no gene assigned.
- none [compartment.outside] => PROTEIN_P_UbiqSoxC [cell]. mRNA P UbiqSoxC translation, no gene assigned.
- PROTEIN_P_UbiqSoxC [cell] => none [compartment.outside]. PROTEIN P UbiqSoxC degradation, no gene assigned.
- none [compartment.outside] => PROTEIN_P_UbiqTel [cell]. mRNA P UbiqTel translation, no gene assigned.
- PROTEIN_P_UbiqTel [cell] => none [compartment.outside]. PROTEIN P UbiqTel degradation, no gene assigned.
- none [compartment.outside] => PROTEIN_P_VEGFR [cell]. mRNA P VEGFR translation, no gene assigned.
- PROTEIN_P_VEGFR [cell] => none [compartment.outside]. PROTEIN P VEGFR degradation, no gene assigned.
- none [compartment.outside] => PROTEIN_P_Wnt8 [cell]. mRNA P Wnt8 translation, no gene assigned.
- PROTEIN_P_Wnt8 [cell] => none [compartment.outside]. PROTEIN P Wnt8 degradation, no gene assigned.
- none [compartment.outside] => PROTEIN_P_cB [cell]. mRNA P cB translation, no gene assigned.
- PROTEIN_P_cB [cell] => none [compartment.outside]. PROTEIN P cB degradation, no gene assigned.
- none [compartment.outside] => PROTEIN_P_z13 [cell]. mRNA P z13 translation, no gene assigned.
- PROTEIN_P_z13 [cell] => none [compartment.outside]. PROTEIN P z13 degradation, no gene assigned.
- mRNA_E_Apobec [cell] => none [compartment.outside]. mRNA E Apobec degradation, no gene assigned.
- mRNA_E_Blimp1 [cell] => none [compartment.outside]. mRNA E Blimp1 degradation, no gene assigned.
- mRNA_E_Bra [cell] => none [compartment.outside]. mRNA E Bra degradation, no gene assigned.
- mRNA_E_Brn [cell] => none [compartment.outside]. mRNA E Brn degradation, no gene assigned.
- mRNA_E_CAPK [cell] => none [compartment.outside]. mRNA E CAPK degradation, no gene assigned.
- mRNA_E_CyP [cell] => none [compartment.outside]. mRNA E CyP degradation, no gene assigned.
- mRNA_E_Delta [cell] => none [compartment.outside]. mRNA E Delta degradation, no gene assigned.
- mRNA_E_Dpt [cell] => none [compartment.outside]. mRNA E Dpt degradation, no gene assigned.
- mRNA_E_Dri [cell] => none [compartment.outside]. mRNA E Dri degradation, no gene assigned.
- mRNA_E_ES [cell] => none [compartment.outside]. mRNA E ES degradation, no gene assigned.
- mRNA_E_Endo16 [cell] => none [compartment.outside]. mRNA E Endo16 degradation, no gene assigned.
- mRNA_E_Erg [cell] => none [compartment.outside]. mRNA E Erg degradation, no gene assigned.
- mRNA_E_Ets1 [cell] => none [compartment.outside]. mRNA E Ets1 degradation, no gene assigned.
- mRNA_E_Eve [cell] => none [compartment.outside]. mRNA E Eve degradation, no gene assigned.
- mRNA_E_Ficolin [cell] => none [compartment.outside]. mRNA E Ficolin degradation, no gene assigned.
- mRNA_E_FoxA [cell] => none [compartment.outside]. mRNA E FoxA degradation, no gene assigned.
- mRNA_E_FoxB [cell] => none [compartment.outside]. mRNA E FoxB degradation, no gene assigned.
- mRNA_E_FoxN23 [cell] => none [compartment.outside]. mRNA E FoxN23 degradation, no gene assigned.
- mRNA_E_FoxO [cell] => none [compartment.outside]. mRNA E FoxO degradation, no gene assigned.
- mRNA_E_FvMo [cell] => none [compartment.outside]. mRNA E FvMo degradation, no gene assigned.
- mRNA_E_GataC [cell] => none [compartment.outside]. mRNA E GataC degradation, no gene assigned.
- mRNA_E_GataE [cell] => none [compartment.outside]. mRNA E GataE degradation, no gene assigned.
- mRNA_E_Gcad [cell] => none [compartment.outside]. mRNA E Gcad degradation, no gene assigned.
- mRNA_E_Gcm [cell] => none [compartment.outside]. mRNA E Gcm degradation, no gene assigned.
- mRNA_E_Gelsolin [cell] => none [compartment.outside]. mRNA E Gelsolin degradation, no gene assigned.
- mRNA_E_HesC [cell] => none [compartment.outside]. mRNA E HesC degradation, no gene assigned.
- mRNA_E_Hex [cell] => none [compartment.outside]. mRNA E Hex degradation, no gene assigned.
- mRNA_E_Hnf6 [cell] => none [compartment.outside]. mRNA E Hnf6 degradation, no gene assigned.
- mRNA_E_Hox [cell] => none [compartment.outside]. mRNA E Hox degradation, no gene assigned.
- mRNA_E_Kakapo [cell] => none [compartment.outside]. mRNA E Kakapo degradation, no gene assigned.
- mRNA_E_Lim [cell] => none [compartment.outside]. mRNA E Lim degradation, no gene assigned.
- mRNA_E_Msp130 [cell] => none [compartment.outside]. mRNA E Msp130 degradation, no gene assigned.
- mRNA_E_MspL [cell] => none [compartment.outside]. mRNA E MspL degradation, no gene assigned.
- mRNA_E_Not [cell] => none [compartment.outside]. mRNA E Not degradation, no gene assigned.
- mRNA_E_Notch [cell] => none [compartment.outside]. mRNA E Notch degradation, no gene assigned.
- mRNA_E_Nrl [cell] => none [compartment.outside]. mRNA E Nrl degradation, no gene assigned.
- mRNA_E_OrCt [cell] => none [compartment.outside]. mRNA E OrCt degradation, no gene assigned.
- mRNA_E_Otx [cell] => none [compartment.outside]. mRNA E Otx degradation, no gene assigned.
- mRNA_E_Pks [cell] => none [compartment.outside]. mRNA E Pks degradation, no gene assigned.
- mRNA_E_Pmar1 [cell] => none [compartment.outside]. mRNA E Pmar1 degradation, no gene assigned.
- mRNA_E_Sm27 [cell] => none [compartment.outside]. mRNA E Sm27 degradation, no gene assigned.
- mRNA_E_Sm30 [cell] => none [compartment.outside]. mRNA E Sm30 degradation, no gene assigned.
- mRNA_E_Sm50 [cell] => none [compartment.outside]. mRNA E Sm50 degradation, no gene assigned.
- mRNA_E_Snail [cell] => none [compartment.outside]. mRNA E Snail degradation, no gene assigned.
- mRNA_E_SoxB1 [cell] => none [compartment.outside]. mRNA E SoxB1 degradation, no gene assigned.
- mRNA_E_SoxC [cell] => none [compartment.outside]. mRNA E SoxC degradation, no gene assigned.
- mRNA_E_SuH [cell] => none [compartment.outside]. mRNA E SuH degradation, no gene assigned.
- mRNA_E_SuTx [cell] => none [compartment.outside]. mRNA E SuTx degradation, no gene assigned.
- mRNA_E_TBr [cell] => none [compartment.outside]. mRNA E TBr degradation, no gene assigned.
- mRNA_E_Tel [cell] => none [compartment.outside]. mRNA E Tel degradation, no gene assigned.
- mRNA_E_Tgif [cell] => none [compartment.outside]. mRNA E Tgif degradation, no gene assigned.
- mRNA_E_UMR [cell] => none [compartment.outside]. mRNA E UMR degradation, no gene assigned.
- mRNA_E_UVAOtx [cell] => none [compartment.outside]. mRNA E UVAOtx degradation, no gene assigned.
- mRNA_E_UbiqSoxB1 [cell] => none [compartment.outside]. mRNA E UbiqSoxB1 degradation, no gene assigned.
- mRNA_E_VEGFR [cell] => none [compartment.outside]. mRNA E VEGFR degradation, no gene assigned.
- mRNA_E_VEGF [cell] => none [compartment.outside]. mRNA E VEGF degradation, no gene assigned.
- mRNA_E_Wnt8 [cell] => none [compartment.outside]. mRNA E Wnt8 degradation, no gene assigned.
- mRNA_E_cB [cell] => none [compartment.outside]. mRNA E cB degradation, no gene assigned.
- mRNA_E_z13 [cell] => none [compartment.outside]. mRNA E z13 degradation, no gene assigned.
- mRNA_M_Alx1 [cell] => none [compartment.outside]. mRNA M Alx1 degradation, no gene assigned.
- mRNA_M_Apobec [cell] => none [compartment.outside]. mRNA M Apobec degradation, no gene assigned.
- mRNA_M_Blimp1 [cell] => none [compartment.outside]. mRNA M Blimp1 degradation, no gene assigned.
- mRNA_M_Bra [cell] => none [compartment.outside]. mRNA M Bra degradation, no gene assigned.
- mRNA_M_Brn [cell] => none [compartment.outside]. mRNA M Brn degradation, no gene assigned.
- mRNA_M_CAPK [cell] => none [compartment.outside]. mRNA M CAPK degradation, no gene assigned.
- mRNA_M_CyP [cell] => none [compartment.outside]. mRNA M CyP degradation, no gene assigned.
- mRNA_M_Delta [cell] => none [compartment.outside]. mRNA M Delta degradation, no gene assigned.
- mRNA_M_Dpt [cell] => none [compartment.outside]. mRNA M Dpt degradation, no gene assigned.
- mRNA_M_Dri [cell] => none [compartment.outside]. mRNA M Dri degradation, no gene assigned.
- mRNA_M_Endo16 [cell] => none [compartment.outside]. mRNA M Endo16 degradation, no gene assigned.
- mRNA_M_Erg [cell] => none [compartment.outside]. mRNA M Erg degradation, no gene assigned.
- mRNA_M_Ets1 [cell] => none [compartment.outside]. mRNA M Ets1 degradation, no gene assigned.
- mRNA_M_Eve [cell] => none [compartment.outside]. mRNA M Eve degradation, no gene assigned.
- mRNA_M_Ficolin [cell] => none [compartment.outside]. mRNA M Ficolin degradation, no gene assigned.
- mRNA_M_FoxA [cell] => none [compartment.outside]. mRNA M FoxA degradation, no gene assigned.
- mRNA_M_FoxB [cell] => none [compartment.outside]. mRNA M FoxB degradation, no gene assigned.
- mRNA_M_FoxN23 [cell] => none [compartment.outside]. mRNA M FoxN23 degradation, no gene assigned.
- mRNA_M_FoxO [cell] => none [compartment.outside]. mRNA M FoxO degradation, no gene assigned.
- mRNA_M_FvMo [cell] => none [compartment.outside]. mRNA M FvMo degradation, no gene assigned.
- mRNA_M_GataC [cell] => none [compartment.outside]. mRNA M GataC degradation, no gene assigned.
- mRNA_M_GataE [cell] => none [compartment.outside]. mRNA M GataE degradation, no gene assigned.
- mRNA_M_Gcad [cell] => none [compartment.outside]. mRNA M Gcad degradation, no gene assigned.
- mRNA_M_Gcm [cell] => none [compartment.outside]. mRNA M Gcm degradation, no gene assigned.
- mRNA_M_Gelsolin [cell] => none [compartment.outside]. mRNA M Gelsolin degradation, no gene assigned.
- mRNA_M_HesC [cell] => none [compartment.outside]. mRNA M HesC degradation, no gene assigned.
- mRNA_M_Hex [cell] => none [compartment.outside]. mRNA M Hex degradation, no gene assigned.
- mRNA_M_Hnf6 [cell] => none [compartment.outside]. mRNA M Hnf6 degradation, no gene assigned.
- mRNA_M_Hox [cell] => none [compartment.outside]. mRNA M Hox degradation, no gene assigned.
- mRNA_M_Kakapo [cell] => none [compartment.outside]. mRNA M Kakapo degradation, no gene assigned.
- mRNA_M_Lim [cell] => none [compartment.outside]. mRNA M Lim degradation, no gene assigned.
- mRNA_M_Msp130 [cell] => none [compartment.outside]. mRNA M Msp130 degradation, no gene assigned.
- mRNA_M_MspL [cell] => none [compartment.outside]. mRNA M MspL degradation, no gene assigned.
- mRNA_M_Not [cell] => none [compartment.outside]. mRNA M Not degradation, no gene assigned.
- mRNA_M_Notch [cell] => none [compartment.outside]. mRNA M Notch degradation, no gene assigned.
- mRNA_M_Nrl [cell] => none [compartment.outside]. mRNA M Nrl degradation, no gene assigned.
- mRNA_M_OrCt [cell] => none [compartment.outside]. mRNA M OrCt degradation, no gene assigned.
- mRNA_M_Otx [cell] => none [compartment.outside]. mRNA M Otx degradation, no gene assigned.
- mRNA_M_Pks [cell] => none [compartment.outside]. mRNA M Pks degradation, no gene assigned.
- mRNA_M_Pmar1 [cell] => none [compartment.outside]. mRNA M Pmar1 degradation, no gene assigned.
- mRNA_M_Sm27 [cell] => none [compartment.outside]. mRNA M Sm27 degradation, no gene assigned.
- mRNA_M_Sm30 [cell] => none [compartment.outside]. mRNA M Sm30 degradation, no gene assigned.
- mRNA_M_Sm50 [cell] => none [compartment.outside]. mRNA M Sm50 degradation, no gene assigned.
- mRNA_M_Snail [cell] => none [compartment.outside]. mRNA M Snail degradation, no gene assigned.
- mRNA_M_SoxB1 [cell] => none [compartment.outside]. mRNA M SoxB1 degradation, no gene assigned.
- mRNA_M_SoxC [cell] => none [compartment.outside]. mRNA M SoxC degradation, no gene assigned.
- mRNA_M_SuH [cell] => none [compartment.outside]. mRNA M SuH degradation, no gene assigned.
- mRNA_M_SuTx [cell] => none [compartment.outside]. mRNA M SuTx degradation, no gene assigned.
- mRNA_M_TBr [cell] => none [compartment.outside]. mRNA M TBr degradation, no gene assigned.
- mRNA_M_Tel [cell] => none [compartment.outside]. mRNA M Tel degradation, no gene assigned.
- mRNA_M_Tgif [cell] => none [compartment.outside]. mRNA M Tgif degradation, no gene assigned.
- mRNA_M_UMADelta [cell] => none [compartment.outside]. mRNA M UMADelta degradation, no gene assigned.
- mRNA_M_UMANrl [cell] => none [compartment.outside]. mRNA M UMANrl degradation, no gene assigned.
- mRNA_M_UMR [cell] => none [compartment.outside]. mRNA M UMR degradation, no gene assigned.
- mRNA_M_UbiqSoxB1 [cell] => none [compartment.outside]. mRNA M UbiqSoxB1 degradation, no gene assigned.
- mRNA_M_VEGFR [cell] => none [compartment.outside]. mRNA M VEGFR degradation, no gene assigned.
- mRNA_M_Wnt8 [cell] => none [compartment.outside]. mRNA M Wnt8 degradation, no gene assigned.
- mRNA_M_cB [cell] => none [compartment.outside]. mRNA M cB degradation, no gene assigned.
- mRNA_M_z13 [cell] => none [compartment.outside]. mRNA M z13 degradation, no gene assigned.
- mRNA_P_Alx1 [cell] => none [compartment.outside]. mRNA P Alx1 degradation, no gene assigned.
- mRNA_P_Apobec [cell] => none [compartment.outside]. mRNA P Apobec degradation, no gene assigned.
- mRNA_P_Blimp1 [cell] => none [compartment.outside]. mRNA P Blimp1 degradation, no gene assigned.
- mRNA_P_Bra [cell] => none [compartment.outside]. mRNA P Bra degradation, no gene assigned.
- mRNA_P_Brn [cell] => none [compartment.outside]. mRNA P Brn degradation, no gene assigned.
- mRNA_P_CAPK [cell] => none [compartment.outside]. mRNA P CAPK degradation, no gene assigned.
- mRNA_P_CyP [cell] => none [compartment.outside]. mRNA P CyP degradation, no gene assigned.
- mRNA_P_Delta [cell] => none [compartment.outside]. mRNA P Delta degradation, no gene assigned.
- mRNA_P_Dpt [cell] => none [compartment.outside]. mRNA P Dpt degradation, no gene assigned.
- mRNA_P_Dri [cell] => none [compartment.outside]. mRNA P Dri degradation, no gene assigned.
- mRNA_P_Endo16 [cell] => none [compartment.outside]. mRNA P Endo16 degradation, no gene assigned.
- mRNA_P_Erg [cell] => none [compartment.outside]. mRNA P Erg degradation, no gene assigned.
- mRNA_P_Ets1 [cell] => none [compartment.outside]. mRNA P Ets1 degradation, no gene assigned.
- mRNA_P_Eve [cell] => none [compartment.outside]. mRNA P Eve degradation, no gene assigned.
- mRNA_P_Ficolin [cell] => none [compartment.outside]. mRNA P Ficolin degradation, no gene assigned.
- mRNA_P_FoxA [cell] => none [compartment.outside]. mRNA P FoxA degradation, no gene assigned.
- mRNA_P_FoxB [cell] => none [compartment.outside]. mRNA P FoxB degradation, no gene assigned.
- mRNA_P_FoxN23 [cell] => none [compartment.outside]. mRNA P FoxN23 degradation, no gene assigned.
- mRNA_P_FoxO [cell] => none [compartment.outside]. mRNA P FoxO degradation, no gene assigned.
- mRNA_P_FvMo [cell] => none [compartment.outside]. mRNA P FvMo degradation, no gene assigned.
- mRNA_P_GataC [cell] => none [compartment.outside]. mRNA P GataC degradation, no gene assigned.
- mRNA_P_GataE [cell] => none [compartment.outside]. mRNA P GataE degradation, no gene assigned.
- mRNA_P_Gcad [cell] => none [compartment.outside]. mRNA P Gcad degradation, no gene assigned.
- mRNA_P_Gcm [cell] => none [compartment.outside]. mRNA P Gcm degradation, no gene assigned.
- mRNA_P_Gelsolin [cell] => none [compartment.outside]. mRNA P Gelsolin degradation, no gene assigned.
- mRNA_P_HesC [cell] => none [compartment.outside]. mRNA P HesC degradation, no gene assigned.
- mRNA_P_Hex [cell] => none [compartment.outside]. mRNA P Hex degradation, no gene assigned.
- mRNA_P_Hnf6 [cell] => none [compartment.outside]. mRNA P Hnf6 degradation, no gene assigned.
- mRNA_P_Hox [cell] => none [compartment.outside]. mRNA P Hox degradation, no gene assigned.
- mRNA_P_Kakapo [cell] => none [compartment.outside]. mRNA P Kakapo degradation, no gene assigned.
- mRNA_P_L1 [cell] => none [compartment.outside]. mRNA P L1 degradation, no gene assigned.
- mRNA_P_Lim [cell] => none [compartment.outside]. mRNA P Lim degradation, no gene assigned.
- mRNA_P_Msp130 [cell] => none [compartment.outside]. mRNA P Msp130 degradation, no gene assigned.
- mRNA_P_MspL [cell] => none [compartment.outside]. mRNA P MspL degradation, no gene assigned.
- mRNA_P_Not [cell] => none [compartment.outside]. mRNA P Not degradation, no gene assigned.
- mRNA_P_Nrl [cell] => none [compartment.outside]. mRNA P Nrl degradation, no gene assigned.
- mRNA_P_OrCt [cell] => none [compartment.outside]. mRNA P OrCt degradation, no gene assigned.
- mRNA_P_Otx [cell] => none [compartment.outside]. mRNA P Otx degradation, no gene assigned.
- mRNA_P_Pks [cell] => none [compartment.outside]. mRNA P Pks degradation, no gene assigned.
- mRNA_P_Pmar1 [cell] => none [compartment.outside]. mRNA P Pmar1 degradation, no gene assigned.
- mRNA_P_Sm27 [cell] => none [compartment.outside]. mRNA P Sm27 degradation, no gene assigned.
- mRNA_P_Sm30 [cell] => none [compartment.outside]. mRNA P Sm30 degradation, no gene assigned.
- mRNA_P_Sm50 [cell] => none [compartment.outside]. mRNA P Sm50 degradation, no gene assigned.
- mRNA_P_Snail [cell] => none [compartment.outside]. mRNA P Snail degradation, no gene assigned.
- mRNA_P_SoxB1 [cell] => none [compartment.outside]. mRNA P SoxB1 degradation, no gene assigned.
- mRNA_P_SoxC [cell] => none [compartment.outside]. mRNA P SoxC degradation, no gene assigned.
- mRNA_P_SuTx [cell] => none [compartment.outside]. mRNA P SuTx degradation, no gene assigned.
- mRNA_P_TBr [cell] => none [compartment.outside]. mRNA P TBr degradation, no gene assigned.
- mRNA_P_Tel [cell] => none [compartment.outside]. mRNA P Tel degradation, no gene assigned.
- mRNA_P_Tgif [cell] => none [compartment.outside]. mRNA P Tgif degradation, no gene assigned.
- mRNA_P_UbiqAlx1 [cell] => none [compartment.outside]. mRNA P UbiqAlx1 degradation, no gene assigned.
- mRNA_P_UbiqES [cell] => none [compartment.outside]. mRNA P UbiqES degradation, no gene assigned.
- mRNA_P_UbiqEts1 [cell] => none [compartment.outside]. mRNA P UbiqEts1 degradation, no gene assigned.
- mRNA_P_UbiqHesC [cell] => none [compartment.outside]. mRNA P UbiqHesC degradation, no gene assigned.
- mRNA_P_UbiqHnf6 [cell] => none [compartment.outside]. mRNA P UbiqHnf6 degradation, no gene assigned.
- mRNA_P_UbiqSoxC [cell] => none [compartment.outside]. mRNA P UbiqSoxC degradation, no gene assigned.
- mRNA_P_UbiqTel [cell] => none [compartment.outside]. mRNA P UbiqTel degradation, no gene assigned.
- mRNA_P_VEGFR [cell] => none [compartment.outside]. mRNA P VEGFR degradation, no gene assigned.
- mRNA_P_Wnt8 [cell] => none [compartment.outside]. mRNA P Wnt8 degradation, no gene assigned.
- mRNA_P_cB [cell] => none [compartment.outside]. mRNA P cB degradation, no gene assigned.
- mRNA_P_z13 [cell] => none [compartment.outside]. mRNA P z13 degradation, no gene assigned.